modelPP_PHO (edkerk/pcSecYeastSpecies): Reactions with no subsystem (part 124 of 129)
Organism: Komagataella phaffii GS115
18092 reactions and 849 genes.

17889. r_PAS_chr1-4_0235_peptide_translation
   274 H2O + 137 ATP + 137 GTP + 2 L-Alanyl-tRNA(Ala) + 10 L-Arginyl-tRNA(Arg) + 2 L-Asparaginyl-tRNA(Asn) + L-Cysteinyl-tRNA(Cys) + L-Glutaminyl-tRNA(Gln) + 5 Glycyl-tRNA(Gly) + 3 L-Isoleucyl-tRNA(Ile) + 6 L-Leucyl-tRNA(Leu) + 4 L-Lysine-tRNA (Lys) + 3 L-Methionyl-tRNA (Met) + L-Phenylalanyl-tRNA(Phe) + 2 L-Prolyl-tRNA(Pro) + 4 L-Seryl-tRNA(Ser) + 6 L-Threonyl-tRNA(Thr) + 9 L-Valyl-tRNA(Val) + 4 L-Aspartyl-tRNA(Asp) + 5 L-Glutamyl-tRNA(Glu) => 274 H+ + 274 Phosphate + 137 ADP + 137 GDP + 2 tRNA(Ala) + 10 tRNA(Arg) + 2 tRNA(Asn) + tRNA(Cys) + tRNA(Gln) + 5 tRNA(Gly) + 3 tRNA(Ile) + 6 tRNA(Leu) + 4 tRNA(Lys) + 3 tRNA(Met) + tRNA(Phe) + 2 tRNA(Pro) + 4 tRNA(Ser) + 6 tRNA(Thr) + 9 tRNA(Val) + 4 tRNA(Asp) + 5 tRNA (Glu) + PAS_chr1-4_0235_peptide  (cytoplasm)

17890. r_PAS_chr1-4_0239_peptide_translation
   502 H2O + 251 ATP + 251 GTP + L-Tyrosyl-tRNA(Tyr) + 6 L-Alanyl-tRNA(Ala) + 10 L-Arginyl-tRNA(Arg) + 5 L-Asparaginyl-tRNA(Asn) + 4 L-Cysteinyl-tRNA(Cys) + 7 L-Glutaminyl-tRNA(Gln) + 9 Glycyl-tRNA(Gly) + 3 L-Histidyl-tRNA(His) + 10 L-Isoleucyl-tRNA(Ile) + 6 L-Leucyl-tRNA(Leu) + 15 L-Lysine-tRNA (Lys) + 2 L-Methionyl-tRNA (Met) + 7 L-Phenylalanyl-tRNA(Phe) + 5 L-Prolyl-tRNA(Pro) + 8 L-Seryl-tRNA(Ser) + 8 L-Threonyl-tRNA(Thr) + 8 L-Valyl-tRNA(Val) + 3 L-Aspartyl-tRNA(Asp) + 8 L-Glutamyl-tRNA(Glu) => 502 H+ + 502 Phosphate + 251 ADP + 251 GDP + tRNA(Tyr) + 6 tRNA(Ala) + 10 tRNA(Arg) + 5 tRNA(Asn) + 4 tRNA(Cys) + 7 tRNA(Gln) + 9 tRNA(Gly) + 3 tRNA(His) + 10 tRNA(Ile) + 6 tRNA(Leu) + 15 tRNA(Lys) + 2 tRNA(Met) + 7 tRNA(Phe) + 5 tRNA(Pro) + 8 tRNA(Ser) + 8 tRNA(Thr) + 8 tRNA(Val) + 3 tRNA(Asp) + 8 tRNA (Glu) + PAS_chr1-4_0239_peptide  (cytoplasm)

17891. r_PAS_chr1-4_0262_peptide_translation
   1342 H2O + 671 ATP + 671 GTP + 19 L-Tyrosyl-tRNA(Tyr) + 19 L-Alanyl-tRNA(Ala) + 20 L-Arginyl-tRNA(Arg) + 20 L-Asparaginyl-tRNA(Asn) + 2 L-Cysteinyl-tRNA(Cys) + 14 L-Glutaminyl-tRNA(Gln) + 17 Glycyl-tRNA(Gly) + 11 L-Histidyl-tRNA(His) + 24 L-Isoleucyl-tRNA(Ile) + 35 L-Leucyl-tRNA(Leu) + 25 L-Lysine-tRNA (Lys) + 9 L-Methionyl-tRNA (Met) + 11 L-Phenylalanyl-tRNA(Phe) + 13 L-Prolyl-tRNA(Pro) + 19 L-Seryl-tRNA(Ser) + 6 L-Threonyl-tRNA(Thr) + 5 L-Tryptophanyl-tRNA(Trp) + 23 L-Valyl-tRNA(Val) + 24 L-Aspartyl-tRNA(Asp) + 19 L-Glutamyl-tRNA(Glu) => 1342 H+ + 1342 Phosphate + 671 ADP + 671 GDP + 19 tRNA(Tyr) + 19 tRNA(Ala) + 20 tRNA(Arg) + 20 tRNA(Asn) + 2 tRNA(Cys) + 14 tRNA(Gln) + 17 tRNA(Gly) + 11 tRNA(His) + 24 tRNA(Ile) + 35 tRNA(Leu) + 25 tRNA(Lys) + 9 tRNA(Met) + 11 tRNA(Phe) + 13 tRNA(Pro) + 19 tRNA(Ser) + 6 tRNA(Thr) + 5 tRNA(Trp) + 23 tRNA(Val) + 24 tRNA(Asp) + 19 tRNA (Glu) + PAS_chr1-4_0262_peptide  (cytoplasm)

17892. r_PAS_chr1-4_0275_peptide_translation
   434 H2O + 217 ATP + 217 GTP + 5 L-Tyrosyl-tRNA(Tyr) + 5 L-Alanyl-tRNA(Ala) + 8 L-Arginyl-tRNA(Arg) + 6 L-Asparaginyl-tRNA(Asn) + 2 L-Glutaminyl-tRNA(Gln) + 10 Glycyl-tRNA(Gly) + 3 L-Histidyl-tRNA(His) + 8 L-Isoleucyl-tRNA(Ile) + 4 L-Leucyl-tRNA(Leu) + 11 L-Lysine-tRNA (Lys) + 4 L-Methionyl-tRNA (Met) + 4 L-Phenylalanyl-tRNA(Phe) + 3 L-Prolyl-tRNA(Pro) + 9 L-Seryl-tRNA(Ser) + 6 L-Threonyl-tRNA(Thr) + L-Tryptophanyl-tRNA(Trp) + 12 L-Valyl-tRNA(Val) + L-Aspartyl-tRNA(Asp) + 6 L-Glutamyl-tRNA(Glu) => 434 H+ + 434 Phosphate + 217 ADP + 217 GDP + 5 tRNA(Tyr) + 5 tRNA(Ala) + 8 tRNA(Arg) + 6 tRNA(Asn) + 2 tRNA(Gln) + 10 tRNA(Gly) + 3 tRNA(His) + 8 tRNA(Ile) + 4 tRNA(Leu) + 11 tRNA(Lys) + 4 tRNA(Met) + 4 tRNA(Phe) + 3 tRNA(Pro) + 9 tRNA(Ser) + 6 tRNA(Thr) + tRNA(Trp) + 12 tRNA(Val) + tRNA(Asp) + 6 tRNA (Glu) + PAS_chr1-4_0275_peptide  (cytoplasm)

17893. r_PAS_chr1-4_0276_peptide_translation
   2058 H2O + 1029 ATP + 1029 GTP + 10 L-Tyrosyl-tRNA(Tyr) + 27 L-Alanyl-tRNA(Ala) + 25 L-Arginyl-tRNA(Arg) + 14 L-Asparaginyl-tRNA(Asn) + 9 L-Cysteinyl-tRNA(Cys) + 11 L-Glutaminyl-tRNA(Gln) + 41 Glycyl-tRNA(Gly) + 17 L-Histidyl-tRNA(His) + 27 L-Isoleucyl-tRNA(Ile) + 36 L-Leucyl-tRNA(Leu) + 38 L-Lysine-tRNA (Lys) + 12 L-Methionyl-tRNA (Met) + 13 L-Phenylalanyl-tRNA(Phe) + 26 L-Prolyl-tRNA(Pro) + 56 L-Seryl-tRNA(Ser) + 38 L-Threonyl-tRNA(Thr) + 16 L-Tryptophanyl-tRNA(Trp) + 46 L-Valyl-tRNA(Val) + 38 L-Aspartyl-tRNA(Asp) + 14 L-Glutamyl-tRNA(Glu) => 2058 H+ + 2058 Phosphate + 1029 ADP + 1029 GDP + 10 tRNA(Tyr) + 27 tRNA(Ala) + 25 tRNA(Arg) + 14 tRNA(Asn) + 9 tRNA(Cys) + 11 tRNA(Gln) + 41 tRNA(Gly) + 17 tRNA(His) + 27 tRNA(Ile) + 36 tRNA(Leu) + 38 tRNA(Lys) + 12 tRNA(Met) + 13 tRNA(Phe) + 26 tRNA(Pro) + 56 tRNA(Ser) + 38 tRNA(Thr) + 16 tRNA(Trp) + 46 tRNA(Val) + 38 tRNA(Asp) + 14 tRNA (Glu) + PAS_chr1-4_0276_peptide  (cytoplasm)

17894. r_PAS_chr1-4_0277_peptide_translation
   1530 H2O + 765 ATP + 765 GTP + 18 L-Tyrosyl-tRNA(Tyr) + 16 L-Alanyl-tRNA(Ala) + 20 L-Arginyl-tRNA(Arg) + 20 L-Asparaginyl-tRNA(Asn) + 6 L-Cysteinyl-tRNA(Cys) + 15 L-Glutaminyl-tRNA(Gln) + 16 Glycyl-tRNA(Gly) + 3 L-Histidyl-tRNA(His) + 28 L-Isoleucyl-tRNA(Ile) + 36 L-Leucyl-tRNA(Leu) + 39 L-Lysine-tRNA (Lys) + 8 L-Methionyl-tRNA (Met) + 16 L-Phenylalanyl-tRNA(Phe) + 16 L-Prolyl-tRNA(Pro) + 27 L-Seryl-tRNA(Ser) + 16 L-Threonyl-tRNA(Thr) + 7 L-Tryptophanyl-tRNA(Trp) + 19 L-Valyl-tRNA(Val) + 28 L-Aspartyl-tRNA(Asp) + 28 L-Glutamyl-tRNA(Glu) => 1530 H+ + 1530 Phosphate + 765 ADP + 765 GDP + 18 tRNA(Tyr) + 16 tRNA(Ala) + 20 tRNA(Arg) + 20 tRNA(Asn) + 6 tRNA(Cys) + 15 tRNA(Gln) + 16 tRNA(Gly) + 3 tRNA(His) + 28 tRNA(Ile) + 36 tRNA(Leu) + 39 tRNA(Lys) + 8 tRNA(Met) + 16 tRNA(Phe) + 16 tRNA(Pro) + 27 tRNA(Ser) + 16 tRNA(Thr) + 7 tRNA(Trp) + 19 tRNA(Val) + 28 tRNA(Asp) + 28 tRNA (Glu) + PAS_chr1-4_0277_peptide  (cytoplasm)

17895. r_PAS_chr1-4_0285_peptide_translation
   6470 H2O + 3235 ATP + 3235 GTP + 69 L-Tyrosyl-tRNA(Tyr) + 50 L-Alanyl-tRNA(Ala) + 47 L-Arginyl-tRNA(Arg) + 89 L-Asparaginyl-tRNA(Asn) + 10 L-Cysteinyl-tRNA(Cys) + 53 L-Glutaminyl-tRNA(Gln) + 45 Glycyl-tRNA(Gly) + 34 L-Histidyl-tRNA(His) + 115 L-Isoleucyl-tRNA(Ile) + 242 L-Leucyl-tRNA(Leu) + 119 L-Lysine-tRNA (Lys) + 20 L-Methionyl-tRNA (Met) + 101 L-Phenylalanyl-tRNA(Phe) + 60 L-Prolyl-tRNA(Pro) + 153 L-Seryl-tRNA(Ser) + 99 L-Threonyl-tRNA(Thr) + 23 L-Tryptophanyl-tRNA(Trp) + 92 L-Valyl-tRNA(Val) + 88 L-Aspartyl-tRNA(Asp) + 108 L-Glutamyl-tRNA(Glu) => 6470 H+ + 6470 Phosphate + 3235 ADP + 3235 GDP + 69 tRNA(Tyr) + 50 tRNA(Ala) + 47 tRNA(Arg) + 89 tRNA(Asn) + 10 tRNA(Cys) + 53 tRNA(Gln) + 45 tRNA(Gly) + 34 tRNA(His) + 115 tRNA(Ile) + 242 tRNA(Leu) + 119 tRNA(Lys) + 20 tRNA(Met) + 101 tRNA(Phe) + 60 tRNA(Pro) + 153 tRNA(Ser) + 99 tRNA(Thr) + 23 tRNA(Trp) + 92 tRNA(Val) + 88 tRNA(Asp) + 108 tRNA (Glu) + PAS_chr1-4_0285_peptide  (cytoplasm)

17896. r_PAS_chr1-4_0311_peptide_translation
   2858 H2O + 1429 ATP + 1429 GTP + 13 L-Tyrosyl-tRNA(Tyr) + 56 L-Alanyl-tRNA(Ala) + 37 L-Arginyl-tRNA(Arg) + 29 L-Asparaginyl-tRNA(Asn) + 4 L-Cysteinyl-tRNA(Cys) + 42 L-Glutaminyl-tRNA(Gln) + 36 Glycyl-tRNA(Gly) + 17 L-Histidyl-tRNA(His) + 38 L-Isoleucyl-tRNA(Ile) + 79 L-Leucyl-tRNA(Leu) + 75 L-Lysine-tRNA (Lys) + 14 L-Methionyl-tRNA (Met) + 21 L-Phenylalanyl-tRNA(Phe) + 16 L-Prolyl-tRNA(Pro) + 49 L-Seryl-tRNA(Ser) + 37 L-Threonyl-tRNA(Thr) + 6 L-Tryptophanyl-tRNA(Trp) + 34 L-Valyl-tRNA(Val) + 55 L-Aspartyl-tRNA(Asp) + 56 L-Glutamyl-tRNA(Glu) => 2858 H+ + 2858 Phosphate + 1429 ADP + 1429 GDP + 13 tRNA(Tyr) + 56 tRNA(Ala) + 37 tRNA(Arg) + 29 tRNA(Asn) + 4 tRNA(Cys) + 42 tRNA(Gln) + 36 tRNA(Gly) + 17 tRNA(His) + 38 tRNA(Ile) + 79 tRNA(Leu) + 75 tRNA(Lys) + 14 tRNA(Met) + 21 tRNA(Phe) + 16 tRNA(Pro) + 49 tRNA(Ser) + 37 tRNA(Thr) + 6 tRNA(Trp) + 34 tRNA(Val) + 55 tRNA(Asp) + 56 tRNA (Glu) + PAS_chr1-4_0311_peptide  (cytoplasm)

17897. r_PAS_chr1-4_0319_peptide_translation
   4822 H2O + 2411 ATP + 2411 GTP + 23 L-Tyrosyl-tRNA(Tyr) + 95 L-Alanyl-tRNA(Ala) + 50 L-Arginyl-tRNA(Arg) + 66 L-Asparaginyl-tRNA(Asn) + 13 L-Cysteinyl-tRNA(Cys) + 49 L-Glutaminyl-tRNA(Gln) + 38 Glycyl-tRNA(Gly) + 16 L-Histidyl-tRNA(His) + 92 L-Isoleucyl-tRNA(Ile) + 139 L-Leucyl-tRNA(Leu) + 95 L-Lysine-tRNA (Lys) + 23 L-Methionyl-tRNA (Met) + 53 L-Phenylalanyl-tRNA(Phe) + 54 L-Prolyl-tRNA(Pro) + 116 L-Seryl-tRNA(Ser) + 57 L-Threonyl-tRNA(Thr) + 7 L-Tryptophanyl-tRNA(Trp) + 61 L-Valyl-tRNA(Val) + 77 L-Aspartyl-tRNA(Asp) + 81 L-Glutamyl-tRNA(Glu) => 4822 H+ + 4822 Phosphate + 2411 ADP + 2411 GDP + 23 tRNA(Tyr) + 95 tRNA(Ala) + 50 tRNA(Arg) + 66 tRNA(Asn) + 13 tRNA(Cys) + 49 tRNA(Gln) + 38 tRNA(Gly) + 16 tRNA(His) + 92 tRNA(Ile) + 139 tRNA(Leu) + 95 tRNA(Lys) + 23 tRNA(Met) + 53 tRNA(Phe) + 54 tRNA(Pro) + 116 tRNA(Ser) + 57 tRNA(Thr) + 7 tRNA(Trp) + 61 tRNA(Val) + 77 tRNA(Asp) + 81 tRNA (Glu) + PAS_chr1-4_0319_peptide  (cytoplasm)

17898. r_PAS_chr1-4_0352_peptide_translation
   750 H2O + 375 ATP + 375 GTP + 3 L-Tyrosyl-tRNA(Tyr) + 21 L-Alanyl-tRNA(Ala) + 17 L-Arginyl-tRNA(Arg) + 6 L-Asparaginyl-tRNA(Asn) + L-Cysteinyl-tRNA(Cys) + 7 L-Glutaminyl-tRNA(Gln) + 12 Glycyl-tRNA(Gly) + 5 L-Histidyl-tRNA(His) + 8 L-Isoleucyl-tRNA(Ile) + 18 L-Leucyl-tRNA(Leu) + 21 L-Lysine-tRNA (Lys) + 2 L-Methionyl-tRNA (Met) + 7 L-Phenylalanyl-tRNA(Phe) + 7 L-Prolyl-tRNA(Pro) + 11 L-Seryl-tRNA(Ser) + 14 L-Threonyl-tRNA(Thr) + 13 L-Valyl-tRNA(Val) + 4 L-Aspartyl-tRNA(Asp) + 10 L-Glutamyl-tRNA(Glu) => 750 H+ + 750 Phosphate + 375 ADP + 375 GDP + 3 tRNA(Tyr) + 21 tRNA(Ala) + 17 tRNA(Arg) + 6 tRNA(Asn) + tRNA(Cys) + 7 tRNA(Gln) + 12 tRNA(Gly) + 5 tRNA(His) + 8 tRNA(Ile) + 18 tRNA(Leu) + 21 tRNA(Lys) + 2 tRNA(Met) + 7 tRNA(Phe) + 7 tRNA(Pro) + 11 tRNA(Ser) + 14 tRNA(Thr) + 13 tRNA(Val) + 4 tRNA(Asp) + 10 tRNA (Glu) + PAS_chr1-4_0352_peptide  (cytoplasm)

17899. r_PAS_chr1-4_0353_peptide_translation
   606 H2O + 303 ATP + 303 GTP + 5 L-Tyrosyl-tRNA(Tyr) + 14 L-Alanyl-tRNA(Ala) + 13 L-Arginyl-tRNA(Arg) + 8 L-Asparaginyl-tRNA(Asn) + L-Cysteinyl-tRNA(Cys) + 10 L-Glutaminyl-tRNA(Gln) + 13 Glycyl-tRNA(Gly) + 3 L-Histidyl-tRNA(His) + 6 L-Isoleucyl-tRNA(Ile) + 13 L-Leucyl-tRNA(Leu) + 9 L-Lysine-tRNA (Lys) + 2 L-Methionyl-tRNA (Met) + 5 L-Phenylalanyl-tRNA(Phe) + 6 L-Prolyl-tRNA(Pro) + 9 L-Seryl-tRNA(Ser) + 6 L-Threonyl-tRNA(Thr) + L-Tryptophanyl-tRNA(Trp) + 9 L-Valyl-tRNA(Val) + 10 L-Aspartyl-tRNA(Asp) + 8 L-Glutamyl-tRNA(Glu) => 606 H+ + 606 Phosphate + 303 ADP + 303 GDP + 5 tRNA(Tyr) + 14 tRNA(Ala) + 13 tRNA(Arg) + 8 tRNA(Asn) + tRNA(Cys) + 10 tRNA(Gln) + 13 tRNA(Gly) + 3 tRNA(His) + 6 tRNA(Ile) + 13 tRNA(Leu) + 9 tRNA(Lys) + 2 tRNA(Met) + 5 tRNA(Phe) + 6 tRNA(Pro) + 9 tRNA(Ser) + 6 tRNA(Thr) + tRNA(Trp) + 9 tRNA(Val) + 10 tRNA(Asp) + 8 tRNA (Glu) + PAS_chr1-4_0353_peptide  (cytoplasm)

17900. r_PAS_chr1-4_0356_peptide_translation
   4018 H2O + 2009 ATP + 2009 GTP + 24 L-Tyrosyl-tRNA(Tyr) + 84 L-Alanyl-tRNA(Ala) + 76 L-Arginyl-tRNA(Arg) + 49 L-Asparaginyl-tRNA(Asn) + L-Cysteinyl-tRNA(Cys) + 42 L-Glutaminyl-tRNA(Gln) + 93 Glycyl-tRNA(Gly) + 20 L-Histidyl-tRNA(His) + 40 L-Isoleucyl-tRNA(Ile) + 91 L-Leucyl-tRNA(Leu) + 76 L-Lysine-tRNA (Lys) + 22 L-Methionyl-tRNA (Met) + 42 L-Phenylalanyl-tRNA(Phe) + 33 L-Prolyl-tRNA(Pro) + 78 L-Seryl-tRNA(Ser) + 35 L-Threonyl-tRNA(Thr) + 4 L-Tryptophanyl-tRNA(Trp) + 55 L-Valyl-tRNA(Val) + 66 L-Aspartyl-tRNA(Asp) + 73 L-Glutamyl-tRNA(Glu) => 4018 H+ + 4018 Phosphate + 2009 ADP + 2009 GDP + 24 tRNA(Tyr) + 84 tRNA(Ala) + 76 tRNA(Arg) + 49 tRNA(Asn) + tRNA(Cys) + 42 tRNA(Gln) + 93 tRNA(Gly) + 20 tRNA(His) + 40 tRNA(Ile) + 91 tRNA(Leu) + 76 tRNA(Lys) + 22 tRNA(Met) + 42 tRNA(Phe) + 33 tRNA(Pro) + 78 tRNA(Ser) + 35 tRNA(Thr) + 4 tRNA(Trp) + 55 tRNA(Val) + 66 tRNA(Asp) + 73 tRNA (Glu) + PAS_chr1-4_0356_peptide  (cytoplasm)

17901. r_PAS_chr1-4_0403_peptide_translation
   1990 H2O + 995 ATP + 995 GTP + 15 L-Tyrosyl-tRNA(Tyr) + 43 L-Alanyl-tRNA(Ala) + 18 L-Arginyl-tRNA(Arg) + 21 L-Asparaginyl-tRNA(Asn) + 2 L-Cysteinyl-tRNA(Cys) + 21 L-Glutaminyl-tRNA(Gln) + 29 Glycyl-tRNA(Gly) + 9 L-Histidyl-tRNA(His) + 34 L-Isoleucyl-tRNA(Ile) + 48 L-Leucyl-tRNA(Leu) + 65 L-Lysine-tRNA (Lys) + 7 L-Methionyl-tRNA (Met) + 18 L-Phenylalanyl-tRNA(Phe) + 12 L-Prolyl-tRNA(Pro) + 40 L-Seryl-tRNA(Ser) + 13 L-Threonyl-tRNA(Thr) + 2 L-Tryptophanyl-tRNA(Trp) + 28 L-Valyl-tRNA(Val) + 37 L-Aspartyl-tRNA(Asp) + 35 L-Glutamyl-tRNA(Glu) => 1990 H+ + 1990 Phosphate + 995 ADP + 995 GDP + 15 tRNA(Tyr) + 43 tRNA(Ala) + 18 tRNA(Arg) + 21 tRNA(Asn) + 2 tRNA(Cys) + 21 tRNA(Gln) + 29 tRNA(Gly) + 9 tRNA(His) + 34 tRNA(Ile) + 48 tRNA(Leu) + 65 tRNA(Lys) + 7 tRNA(Met) + 18 tRNA(Phe) + 12 tRNA(Pro) + 40 tRNA(Ser) + 13 tRNA(Thr) + 2 tRNA(Trp) + 28 tRNA(Val) + 37 tRNA(Asp) + 35 tRNA (Glu) + PAS_chr1-4_0403_peptide  (cytoplasm)

17902. r_PAS_chr1-4_0412_peptide_translation
   318 H2O + 159 ATP + 159 GTP + 3 L-Tyrosyl-tRNA(Tyr) + 5 L-Alanyl-tRNA(Ala) + 5 L-Arginyl-tRNA(Arg) + 2 L-Asparaginyl-tRNA(Asn) + 5 L-Glutaminyl-tRNA(Gln) + 2 Glycyl-tRNA(Gly) + 3 L-Isoleucyl-tRNA(Ile) + 7 L-Leucyl-tRNA(Leu) + 14 L-Lysine-tRNA (Lys) + 2 L-Methionyl-tRNA (Met) + 3 L-Phenylalanyl-tRNA(Phe) + 3 L-Prolyl-tRNA(Pro) + 4 L-Seryl-tRNA(Ser) + 7 L-Threonyl-tRNA(Thr) + 7 L-Valyl-tRNA(Val) + 4 L-Aspartyl-tRNA(Asp) + 3 L-Glutamyl-tRNA(Glu) => 318 H+ + 318 Phosphate + 159 ADP + 159 GDP + 3 tRNA(Tyr) + 5 tRNA(Ala) + 5 tRNA(Arg) + 2 tRNA(Asn) + 5 tRNA(Gln) + 2 tRNA(Gly) + 3 tRNA(Ile) + 7 tRNA(Leu) + 14 tRNA(Lys) + 2 tRNA(Met) + 3 tRNA(Phe) + 3 tRNA(Pro) + 4 tRNA(Ser) + 7 tRNA(Thr) + 7 tRNA(Val) + 4 tRNA(Asp) + 3 tRNA (Glu) + PAS_chr1-4_0412_peptide  (cytoplasm)

17903. r_PAS_chr1-4_0422_peptide_translation
   778 H2O + 389 ATP + 389 GTP + 7 L-Tyrosyl-tRNA(Tyr) + 14 L-Alanyl-tRNA(Ala) + 21 L-Arginyl-tRNA(Arg) + 3 L-Asparaginyl-tRNA(Asn) + 8 L-Glutaminyl-tRNA(Gln) + 13 Glycyl-tRNA(Gly) + 4 L-Histidyl-tRNA(His) + 11 L-Isoleucyl-tRNA(Ile) + 19 L-Leucyl-tRNA(Leu) + 19 L-Lysine-tRNA (Lys) + 3 L-Methionyl-tRNA (Met) + 7 L-Phenylalanyl-tRNA(Phe) + 7 L-Prolyl-tRNA(Pro) + 13 L-Seryl-tRNA(Ser) + 8 L-Threonyl-tRNA(Thr) + 10 L-Valyl-tRNA(Val) + 9 L-Aspartyl-tRNA(Asp) + 18 L-Glutamyl-tRNA(Glu) => 778 H+ + 778 Phosphate + 389 ADP + 389 GDP + 7 tRNA(Tyr) + 14 tRNA(Ala) + 21 tRNA(Arg) + 3 tRNA(Asn) + 8 tRNA(Gln) + 13 tRNA(Gly) + 4 tRNA(His) + 11 tRNA(Ile) + 19 tRNA(Leu) + 19 tRNA(Lys) + 3 tRNA(Met) + 7 tRNA(Phe) + 7 tRNA(Pro) + 13 tRNA(Ser) + 8 tRNA(Thr) + 10 tRNA(Val) + 9 tRNA(Asp) + 18 tRNA (Glu) + PAS_chr1-4_0422_peptide  (cytoplasm)

17904. r_PAS_chr1-4_0461_peptide_translation
   1590 H2O + 795 ATP + 795 GTP + 12 L-Tyrosyl-tRNA(Tyr) + 20 L-Alanyl-tRNA(Ala) + 20 L-Arginyl-tRNA(Arg) + 19 L-Asparaginyl-tRNA(Asn) + 5 L-Cysteinyl-tRNA(Cys) + 18 L-Glutaminyl-tRNA(Gln) + 25 Glycyl-tRNA(Gly) + 7 L-Histidyl-tRNA(His) + 29 L-Isoleucyl-tRNA(Ile) + 31 L-Leucyl-tRNA(Leu) + 33 L-Lysine-tRNA (Lys) + 16 L-Methionyl-tRNA (Met) + 15 L-Phenylalanyl-tRNA(Phe) + 9 L-Prolyl-tRNA(Pro) + 19 L-Seryl-tRNA(Ser) + 27 L-Threonyl-tRNA(Thr) + 3 L-Tryptophanyl-tRNA(Trp) + 36 L-Valyl-tRNA(Val) + 26 L-Aspartyl-tRNA(Asp) + 27 L-Glutamyl-tRNA(Glu) => 1590 H+ + 1590 Phosphate + 795 ADP + 795 GDP + 12 tRNA(Tyr) + 20 tRNA(Ala) + 20 tRNA(Arg) + 19 tRNA(Asn) + 5 tRNA(Cys) + 18 tRNA(Gln) + 25 tRNA(Gly) + 7 tRNA(His) + 29 tRNA(Ile) + 31 tRNA(Leu) + 33 tRNA(Lys) + 16 tRNA(Met) + 15 tRNA(Phe) + 9 tRNA(Pro) + 19 tRNA(Ser) + 27 tRNA(Thr) + 3 tRNA(Trp) + 36 tRNA(Val) + 26 tRNA(Asp) + 27 tRNA (Glu) + PAS_chr1-4_0461_peptide  (cytoplasm)

17905. r_PAS_chr1-4_0471_peptide_translation
   1058 H2O + 529 ATP + 529 GTP + 7 L-Tyrosyl-tRNA(Tyr) + 33 L-Alanyl-tRNA(Ala) + 13 L-Arginyl-tRNA(Arg) + 15 L-Asparaginyl-tRNA(Asn) + 2 L-Cysteinyl-tRNA(Cys) + 6 L-Glutaminyl-tRNA(Gln) + 11 Glycyl-tRNA(Gly) + 4 L-Histidyl-tRNA(His) + 18 L-Isoleucyl-tRNA(Ile) + 17 L-Leucyl-tRNA(Leu) + 10 L-Lysine-tRNA (Lys) + 4 L-Methionyl-tRNA (Met) + 10 L-Phenylalanyl-tRNA(Phe) + 17 L-Prolyl-tRNA(Pro) + 16 L-Seryl-tRNA(Ser) + 13 L-Threonyl-tRNA(Thr) + 6 L-Tryptophanyl-tRNA(Trp) + 19 L-Valyl-tRNA(Val) + 14 L-Aspartyl-tRNA(Asp) + 29 L-Glutamyl-tRNA(Glu) => 1058 H+ + 1058 Phosphate + 529 ADP + 529 GDP + 7 tRNA(Tyr) + 33 tRNA(Ala) + 13 tRNA(Arg) + 15 tRNA(Asn) + 2 tRNA(Cys) + 6 tRNA(Gln) + 11 tRNA(Gly) + 4 tRNA(His) + 18 tRNA(Ile) + 17 tRNA(Leu) + 10 tRNA(Lys) + 4 tRNA(Met) + 10 tRNA(Phe) + 17 tRNA(Pro) + 16 tRNA(Ser) + 13 tRNA(Thr) + 6 tRNA(Trp) + 19 tRNA(Val) + 14 tRNA(Asp) + 29 tRNA (Glu) + PAS_chr1-4_0471_peptide  (cytoplasm)

17906. r_PAS_chr1-4_0490_peptide_translation
   478 H2O + 239 ATP + 239 GTP + 2 L-Tyrosyl-tRNA(Tyr) + 18 L-Alanyl-tRNA(Ala) + 2 L-Arginyl-tRNA(Arg) + 3 L-Asparaginyl-tRNA(Asn) + 2 L-Glutaminyl-tRNA(Gln) + 12 Glycyl-tRNA(Gly) + 5 L-Isoleucyl-tRNA(Ile) + 13 L-Leucyl-tRNA(Leu) + 6 L-Lysine-tRNA (Lys) + 3 L-Methionyl-tRNA (Met) + 2 L-Phenylalanyl-tRNA(Phe) + 3 L-Prolyl-tRNA(Pro) + 11 L-Seryl-tRNA(Ser) + 2 L-Threonyl-tRNA(Thr) + 6 L-Valyl-tRNA(Val) + 10 L-Aspartyl-tRNA(Asp) + 19 L-Glutamyl-tRNA(Glu) => 478 H+ + 478 Phosphate + 239 ADP + 239 GDP + 2 tRNA(Tyr) + 18 tRNA(Ala) + 2 tRNA(Arg) + 3 tRNA(Asn) + 2 tRNA(Gln) + 12 tRNA(Gly) + 5 tRNA(Ile) + 13 tRNA(Leu) + 6 tRNA(Lys) + 3 tRNA(Met) + 2 tRNA(Phe) + 3 tRNA(Pro) + 11 tRNA(Ser) + 2 tRNA(Thr) + 6 tRNA(Val) + 10 tRNA(Asp) + 19 tRNA (Glu) + PAS_chr1-4_0490_peptide  (cytoplasm)

17907. r_PAS_chr1-4_0491_peptide_translation
   586 H2O + 293 ATP + 293 GTP + 5 L-Tyrosyl-tRNA(Tyr) + 9 L-Alanyl-tRNA(Ala) + 13 L-Arginyl-tRNA(Arg) + 7 L-Asparaginyl-tRNA(Asn) + L-Cysteinyl-tRNA(Cys) + 12 Glycyl-tRNA(Gly) + 3 L-Histidyl-tRNA(His) + 6 L-Isoleucyl-tRNA(Ile) + 15 L-Leucyl-tRNA(Leu) + 15 L-Lysine-tRNA (Lys) + 6 L-Methionyl-tRNA (Met) + 6 L-Phenylalanyl-tRNA(Phe) + 7 L-Prolyl-tRNA(Pro) + 8 L-Seryl-tRNA(Ser) + 6 L-Threonyl-tRNA(Thr) + 14 L-Valyl-tRNA(Val) + 2 L-Aspartyl-tRNA(Asp) + 11 L-Glutamyl-tRNA(Glu) => 586 H+ + 586 Phosphate + 293 ADP + 293 GDP + 5 tRNA(Tyr) + 9 tRNA(Ala) + 13 tRNA(Arg) + 7 tRNA(Asn) + tRNA(Cys) + 12 tRNA(Gly) + 3 tRNA(His) + 6 tRNA(Ile) + 15 tRNA(Leu) + 15 tRNA(Lys) + 6 tRNA(Met) + 6 tRNA(Phe) + 7 tRNA(Pro) + 8 tRNA(Ser) + 6 tRNA(Thr) + 14 tRNA(Val) + 2 tRNA(Asp) + 11 tRNA (Glu) + PAS_chr1-4_0491_peptide  (cytoplasm)

17908. r_PAS_chr1-4_0493_peptide_translation
   1786 H2O + 893 ATP + 893 GTP + 5 L-Tyrosyl-tRNA(Tyr) + 31 L-Alanyl-tRNA(Ala) + 28 L-Arginyl-tRNA(Arg) + 21 L-Asparaginyl-tRNA(Asn) + 2 L-Cysteinyl-tRNA(Cys) + 10 L-Glutaminyl-tRNA(Gln) + 23 Glycyl-tRNA(Gly) + 6 L-Histidyl-tRNA(His) + 18 L-Isoleucyl-tRNA(Ile) + 26 L-Leucyl-tRNA(Leu) + 72 L-Lysine-tRNA (Lys) + 9 L-Methionyl-tRNA (Met) + 18 L-Phenylalanyl-tRNA(Phe) + 15 L-Prolyl-tRNA(Pro) + 35 L-Seryl-tRNA(Ser) + 16 L-Threonyl-tRNA(Thr) + 2 L-Tryptophanyl-tRNA(Trp) + 30 L-Valyl-tRNA(Val) + 28 L-Aspartyl-tRNA(Asp) + 51 L-Glutamyl-tRNA(Glu) => 1786 H+ + 1786 Phosphate + 893 ADP + 893 GDP + 5 tRNA(Tyr) + 31 tRNA(Ala) + 28 tRNA(Arg) + 21 tRNA(Asn) + 2 tRNA(Cys) + 10 tRNA(Gln) + 23 tRNA(Gly) + 6 tRNA(His) + 18 tRNA(Ile) + 26 tRNA(Leu) + 72 tRNA(Lys) + 9 tRNA(Met) + 18 tRNA(Phe) + 15 tRNA(Pro) + 35 tRNA(Ser) + 16 tRNA(Thr) + 2 tRNA(Trp) + 30 tRNA(Val) + 28 tRNA(Asp) + 51 tRNA (Glu) + PAS_chr1-4_0493_peptide  (cytoplasm)

17909. r_PAS_chr1-4_0504_peptide_translation
   230 H2O + 115 ATP + 115 GTP + 3 L-Tyrosyl-tRNA(Tyr) + 3 L-Alanyl-tRNA(Ala) + 8 L-Arginyl-tRNA(Arg) + 3 L-Asparaginyl-tRNA(Asn) + 4 L-Cysteinyl-tRNA(Cys) + 3 L-Glutaminyl-tRNA(Gln) + 5 Glycyl-tRNA(Gly) + 4 L-Histidyl-tRNA(His) + 3 L-Isoleucyl-tRNA(Ile) + 2 L-Leucyl-tRNA(Leu) + 3 L-Lysine-tRNA (Lys) + 2 L-Methionyl-tRNA (Met) + 3 L-Phenylalanyl-tRNA(Phe) + L-Prolyl-tRNA(Pro) + 4 L-Seryl-tRNA(Ser) + L-Tryptophanyl-tRNA(Trp) + 2 L-Valyl-tRNA(Val) + L-Aspartyl-tRNA(Asp) + 2 L-Glutamyl-tRNA(Glu) => 230 H+ + 230 Phosphate + 115 ADP + 115 GDP + 3 tRNA(Tyr) + 3 tRNA(Ala) + 8 tRNA(Arg) + 3 tRNA(Asn) + 4 tRNA(Cys) + 3 tRNA(Gln) + 5 tRNA(Gly) + 4 tRNA(His) + 3 tRNA(Ile) + 2 tRNA(Leu) + 3 tRNA(Lys) + 2 tRNA(Met) + 3 tRNA(Phe) + tRNA(Pro) + 4 tRNA(Ser) + tRNA(Trp) + 2 tRNA(Val) + tRNA(Asp) + 2 tRNA (Glu) + PAS_chr1-4_0504_peptide  (cytoplasm)

17910. r_PAS_chr1-4_0507_peptide_translation
   1738 H2O + 869 ATP + 869 GTP + 20 L-Tyrosyl-tRNA(Tyr) + 20 L-Alanyl-tRNA(Ala) + 30 L-Arginyl-tRNA(Arg) + 21 L-Asparaginyl-tRNA(Asn) + 7 L-Cysteinyl-tRNA(Cys) + 20 L-Glutaminyl-tRNA(Gln) + 18 Glycyl-tRNA(Gly) + 14 L-Histidyl-tRNA(His) + 20 L-Isoleucyl-tRNA(Ile) + 39 L-Leucyl-tRNA(Leu) + 30 L-Lysine-tRNA (Lys) + 8 L-Methionyl-tRNA (Met) + 18 L-Phenylalanyl-tRNA(Phe) + 17 L-Prolyl-tRNA(Pro) + 43 L-Seryl-tRNA(Ser) + 20 L-Threonyl-tRNA(Thr) + L-Tryptophanyl-tRNA(Trp) + 20 L-Valyl-tRNA(Val) + 27 L-Aspartyl-tRNA(Asp) + 41 L-Glutamyl-tRNA(Glu) => 1738 H+ + 1738 Phosphate + 869 ADP + 869 GDP + 20 tRNA(Tyr) + 20 tRNA(Ala) + 30 tRNA(Arg) + 21 tRNA(Asn) + 7 tRNA(Cys) + 20 tRNA(Gln) + 18 tRNA(Gly) + 14 tRNA(His) + 20 tRNA(Ile) + 39 tRNA(Leu) + 30 tRNA(Lys) + 8 tRNA(Met) + 18 tRNA(Phe) + 17 tRNA(Pro) + 43 tRNA(Ser) + 20 tRNA(Thr) + tRNA(Trp) + 20 tRNA(Val) + 27 tRNA(Asp) + 41 tRNA (Glu) + PAS_chr1-4_0507_peptide  (cytoplasm)

17911. r_PAS_chr1-4_0521_peptide_translation
   2742 H2O + 1371 ATP + 1371 GTP + 18 L-Tyrosyl-tRNA(Tyr) + 28 L-Alanyl-tRNA(Ala) + 39 L-Arginyl-tRNA(Arg) + 30 L-Asparaginyl-tRNA(Asn) + L-Cysteinyl-tRNA(Cys) + 28 L-Glutaminyl-tRNA(Gln) + 36 Glycyl-tRNA(Gly) + 13 L-Histidyl-tRNA(His) + 32 L-Isoleucyl-tRNA(Ile) + 55 L-Leucyl-tRNA(Leu) + 69 L-Lysine-tRNA (Lys) + 19 L-Methionyl-tRNA (Met) + 26 L-Phenylalanyl-tRNA(Phe) + 33 L-Prolyl-tRNA(Pro) + 56 L-Seryl-tRNA(Ser) + 23 L-Threonyl-tRNA(Thr) + 3 L-Tryptophanyl-tRNA(Trp) + 33 L-Valyl-tRNA(Val) + 62 L-Aspartyl-tRNA(Asp) + 81 L-Glutamyl-tRNA(Glu) => 2742 H+ + 2742 Phosphate + 1371 ADP + 1371 GDP + 18 tRNA(Tyr) + 28 tRNA(Ala) + 39 tRNA(Arg) + 30 tRNA(Asn) + tRNA(Cys) + 28 tRNA(Gln) + 36 tRNA(Gly) + 13 tRNA(His) + 32 tRNA(Ile) + 55 tRNA(Leu) + 69 tRNA(Lys) + 19 tRNA(Met) + 26 tRNA(Phe) + 33 tRNA(Pro) + 56 tRNA(Ser) + 23 tRNA(Thr) + 3 tRNA(Trp) + 33 tRNA(Val) + 62 tRNA(Asp) + 81 tRNA (Glu) + PAS_chr1-4_0521_peptide  (cytoplasm)

17912. r_PAS_chr1-4_0539_peptide_translation
   1278 H2O + 639 ATP + 639 GTP + 9 L-Tyrosyl-tRNA(Tyr) + 16 L-Alanyl-tRNA(Ala) + 19 L-Arginyl-tRNA(Arg) + 14 L-Asparaginyl-tRNA(Asn) + 12 L-Glutaminyl-tRNA(Gln) + 15 Glycyl-tRNA(Gly) + 6 L-Histidyl-tRNA(His) + 12 L-Isoleucyl-tRNA(Ile) + 29 L-Leucyl-tRNA(Leu) + 48 L-Lysine-tRNA (Lys) + 5 L-Methionyl-tRNA (Met) + 11 L-Phenylalanyl-tRNA(Phe) + 7 L-Prolyl-tRNA(Pro) + 27 L-Seryl-tRNA(Ser) + 12 L-Threonyl-tRNA(Thr) + 2 L-Tryptophanyl-tRNA(Trp) + 12 L-Valyl-tRNA(Val) + 29 L-Aspartyl-tRNA(Asp) + 34 L-Glutamyl-tRNA(Glu) => 1278 H+ + 1278 Phosphate + 639 ADP + 639 GDP + 9 tRNA(Tyr) + 16 tRNA(Ala) + 19 tRNA(Arg) + 14 tRNA(Asn) + 12 tRNA(Gln) + 15 tRNA(Gly) + 6 tRNA(His) + 12 tRNA(Ile) + 29 tRNA(Leu) + 48 tRNA(Lys) + 5 tRNA(Met) + 11 tRNA(Phe) + 7 tRNA(Pro) + 27 tRNA(Ser) + 12 tRNA(Thr) + 2 tRNA(Trp) + 12 tRNA(Val) + 29 tRNA(Asp) + 34 tRNA (Glu) + PAS_chr1-4_0539_peptide  (cytoplasm)

17913. r_PAS_chr1-4_0567_peptide_translation
   1066 H2O + 533 ATP + 533 GTP + 13 L-Tyrosyl-tRNA(Tyr) + 20 L-Alanyl-tRNA(Ala) + 15 L-Arginyl-tRNA(Arg) + 11 L-Asparaginyl-tRNA(Asn) + 2 L-Cysteinyl-tRNA(Cys) + 11 L-Glutaminyl-tRNA(Gln) + 17 Glycyl-tRNA(Gly) + 7 L-Histidyl-tRNA(His) + 18 L-Isoleucyl-tRNA(Ile) + 25 L-Leucyl-tRNA(Leu) + 15 L-Lysine-tRNA (Lys) + 7 L-Methionyl-tRNA (Met) + 6 L-Phenylalanyl-tRNA(Phe) + 11 L-Prolyl-tRNA(Pro) + 22 L-Seryl-tRNA(Ser) + 11 L-Threonyl-tRNA(Thr) + 3 L-Tryptophanyl-tRNA(Trp) + 17 L-Valyl-tRNA(Val) + 20 L-Aspartyl-tRNA(Asp) + 15 L-Glutamyl-tRNA(Glu) => 1066 H+ + 1066 Phosphate + 533 ADP + 533 GDP + 13 tRNA(Tyr) + 20 tRNA(Ala) + 15 tRNA(Arg) + 11 tRNA(Asn) + 2 tRNA(Cys) + 11 tRNA(Gln) + 17 tRNA(Gly) + 7 tRNA(His) + 18 tRNA(Ile) + 25 tRNA(Leu) + 15 tRNA(Lys) + 7 tRNA(Met) + 6 tRNA(Phe) + 11 tRNA(Pro) + 22 tRNA(Ser) + 11 tRNA(Thr) + 3 tRNA(Trp) + 17 tRNA(Val) + 20 tRNA(Asp) + 15 tRNA (Glu) + PAS_chr1-4_0567_peptide  (cytoplasm)

17914. r_PAS_chr1-4_0589_peptide_translation
   1058 H2O + 529 ATP + 529 GTP + 8 L-Tyrosyl-tRNA(Tyr) + 26 L-Alanyl-tRNA(Ala) + 18 L-Arginyl-tRNA(Arg) + 4 L-Asparaginyl-tRNA(Asn) + L-Cysteinyl-tRNA(Cys) + 11 L-Glutaminyl-tRNA(Gln) + 29 Glycyl-tRNA(Gly) + 4 L-Histidyl-tRNA(His) + 19 L-Isoleucyl-tRNA(Ile) + 19 L-Leucyl-tRNA(Leu) + 20 L-Lysine-tRNA (Lys) + 5 L-Methionyl-tRNA (Met) + 5 L-Phenylalanyl-tRNA(Phe) + 15 L-Prolyl-tRNA(Pro) + 22 L-Seryl-tRNA(Ser) + 15 L-Threonyl-tRNA(Thr) + 3 L-Tryptophanyl-tRNA(Trp) + 18 L-Valyl-tRNA(Val) + 9 L-Aspartyl-tRNA(Asp) + 13 L-Glutamyl-tRNA(Glu) => 1058 H+ + 1058 Phosphate + 529 ADP + 529 GDP + 8 tRNA(Tyr) + 26 tRNA(Ala) + 18 tRNA(Arg) + 4 tRNA(Asn) + tRNA(Cys) + 11 tRNA(Gln) + 29 tRNA(Gly) + 4 tRNA(His) + 19 tRNA(Ile) + 19 tRNA(Leu) + 20 tRNA(Lys) + 5 tRNA(Met) + 5 tRNA(Phe) + 15 tRNA(Pro) + 22 tRNA(Ser) + 15 tRNA(Thr) + 3 tRNA(Trp) + 18 tRNA(Val) + 9 tRNA(Asp) + 13 tRNA (Glu) + PAS_chr1-4_0589_peptide  (cytoplasm)

17915. r_PAS_chr1-4_0592_peptide_translation
   3018 H2O + 1509 ATP + 1509 GTP + 27 L-Tyrosyl-tRNA(Tyr) + 52 L-Alanyl-tRNA(Ala) + 48 L-Arginyl-tRNA(Arg) + 26 L-Asparaginyl-tRNA(Asn) + 7 L-Cysteinyl-tRNA(Cys) + 26 L-Glutaminyl-tRNA(Gln) + 34 Glycyl-tRNA(Gly) + 20 L-Histidyl-tRNA(His) + 39 L-Isoleucyl-tRNA(Ile) + 77 L-Leucyl-tRNA(Leu) + 49 L-Lysine-tRNA (Lys) + 22 L-Methionyl-tRNA (Met) + 31 L-Phenylalanyl-tRNA(Phe) + 39 L-Prolyl-tRNA(Pro) + 52 L-Seryl-tRNA(Ser) + 41 L-Threonyl-tRNA(Thr) + 3 L-Tryptophanyl-tRNA(Trp) + 52 L-Valyl-tRNA(Val) + 44 L-Aspartyl-tRNA(Asp) + 65 L-Glutamyl-tRNA(Glu) => 3018 H+ + 3018 Phosphate + 1509 ADP + 1509 GDP + 27 tRNA(Tyr) + 52 tRNA(Ala) + 48 tRNA(Arg) + 26 tRNA(Asn) + 7 tRNA(Cys) + 26 tRNA(Gln) + 34 tRNA(Gly) + 20 tRNA(His) + 39 tRNA(Ile) + 77 tRNA(Leu) + 49 tRNA(Lys) + 22 tRNA(Met) + 31 tRNA(Phe) + 39 tRNA(Pro) + 52 tRNA(Ser) + 41 tRNA(Thr) + 3 tRNA(Trp) + 52 tRNA(Val) + 44 tRNA(Asp) + 65 tRNA (Glu) + PAS_chr1-4_0592_peptide  (cytoplasm)

17916. r_PAS_chr1-4_0640_peptide_translation
   1994 H2O + 997 ATP + 997 GTP + 14 L-Tyrosyl-tRNA(Tyr) + 29 L-Alanyl-tRNA(Ala) + 27 L-Arginyl-tRNA(Arg) + 28 L-Asparaginyl-tRNA(Asn) + 8 L-Cysteinyl-tRNA(Cys) + 16 L-Glutaminyl-tRNA(Gln) + 31 Glycyl-tRNA(Gly) + 12 L-Histidyl-tRNA(His) + 26 L-Isoleucyl-tRNA(Ile) + 45 L-Leucyl-tRNA(Leu) + 36 L-Lysine-tRNA (Lys) + 8 L-Methionyl-tRNA (Met) + 21 L-Phenylalanyl-tRNA(Phe) + 21 L-Prolyl-tRNA(Pro) + 47 L-Seryl-tRNA(Ser) + 32 L-Threonyl-tRNA(Thr) + 6 L-Tryptophanyl-tRNA(Trp) + 40 L-Valyl-tRNA(Val) + 26 L-Aspartyl-tRNA(Asp) + 25 L-Glutamyl-tRNA(Glu) => 1994 H+ + 1994 Phosphate + 997 ADP + 997 GDP + 14 tRNA(Tyr) + 29 tRNA(Ala) + 27 tRNA(Arg) + 28 tRNA(Asn) + 8 tRNA(Cys) + 16 tRNA(Gln) + 31 tRNA(Gly) + 12 tRNA(His) + 26 tRNA(Ile) + 45 tRNA(Leu) + 36 tRNA(Lys) + 8 tRNA(Met) + 21 tRNA(Phe) + 21 tRNA(Pro) + 47 tRNA(Ser) + 32 tRNA(Thr) + 6 tRNA(Trp) + 40 tRNA(Val) + 26 tRNA(Asp) + 25 tRNA (Glu) + PAS_chr1-4_0640_peptide  (cytoplasm)

17917. r_PAS_chr1-4_0642_peptide_translation
   990 H2O + 495 ATP + 495 GTP + 10 L-Tyrosyl-tRNA(Tyr) + 14 L-Alanyl-tRNA(Ala) + 19 L-Arginyl-tRNA(Arg) + 12 L-Asparaginyl-tRNA(Asn) + 11 L-Glutaminyl-tRNA(Gln) + 9 Glycyl-tRNA(Gly) + 7 L-Histidyl-tRNA(His) + 6 L-Isoleucyl-tRNA(Ile) + 29 L-Leucyl-tRNA(Leu) + 38 L-Lysine-tRNA (Lys) + 7 L-Methionyl-tRNA (Met) + 5 L-Phenylalanyl-tRNA(Phe) + 5 L-Prolyl-tRNA(Pro) + 7 L-Seryl-tRNA(Ser) + 13 L-Threonyl-tRNA(Thr) + L-Tryptophanyl-tRNA(Trp) + 11 L-Valyl-tRNA(Val) + 16 L-Aspartyl-tRNA(Asp) + 27 L-Glutamyl-tRNA(Glu) => 990 H+ + 990 Phosphate + 495 ADP + 495 GDP + 10 tRNA(Tyr) + 14 tRNA(Ala) + 19 tRNA(Arg) + 12 tRNA(Asn) + 11 tRNA(Gln) + 9 tRNA(Gly) + 7 tRNA(His) + 6 tRNA(Ile) + 29 tRNA(Leu) + 38 tRNA(Lys) + 7 tRNA(Met) + 5 tRNA(Phe) + 5 tRNA(Pro) + 7 tRNA(Ser) + 13 tRNA(Thr) + tRNA(Trp) + 11 tRNA(Val) + 16 tRNA(Asp) + 27 tRNA (Glu) + PAS_chr1-4_0642_peptide  (cytoplasm)

17918. r_PAS_chr1-4_0664_peptide_translation
   3282 H2O + 1641 ATP + 1641 GTP + 21 L-Tyrosyl-tRNA(Tyr) + 49 L-Alanyl-tRNA(Ala) + 43 L-Arginyl-tRNA(Arg) + 28 L-Asparaginyl-tRNA(Asn) + 2 L-Cysteinyl-tRNA(Cys) + 25 L-Glutaminyl-tRNA(Gln) + 44 Glycyl-tRNA(Gly) + 24 L-Histidyl-tRNA(His) + 48 L-Isoleucyl-tRNA(Ile) + 63 L-Leucyl-tRNA(Leu) + 60 L-Lysine-tRNA (Lys) + 11 L-Methionyl-tRNA (Met) + 24 L-Phenylalanyl-tRNA(Phe) + 51 L-Prolyl-tRNA(Pro) + 67 L-Seryl-tRNA(Ser) + 43 L-Threonyl-tRNA(Thr) + 15 L-Tryptophanyl-tRNA(Trp) + 52 L-Valyl-tRNA(Val) + 64 L-Aspartyl-tRNA(Asp) + 86 L-Glutamyl-tRNA(Glu) => 3282 H+ + 3282 Phosphate + 1641 ADP + 1641 GDP + 21 tRNA(Tyr) + 49 tRNA(Ala) + 43 tRNA(Arg) + 28 tRNA(Asn) + 2 tRNA(Cys) + 25 tRNA(Gln) + 44 tRNA(Gly) + 24 tRNA(His) + 48 tRNA(Ile) + 63 tRNA(Leu) + 60 tRNA(Lys) + 11 tRNA(Met) + 24 tRNA(Phe) + 51 tRNA(Pro) + 67 tRNA(Ser) + 43 tRNA(Thr) + 15 tRNA(Trp) + 52 tRNA(Val) + 64 tRNA(Asp) + 86 tRNA (Glu) + PAS_chr1-4_0664_peptide  (cytoplasm)

17919. r_PAS_chr1-4_0680_peptide_translation
   746 H2O + 373 ATP + 373 GTP + 8 L-Tyrosyl-tRNA(Tyr) + 10 L-Alanyl-tRNA(Ala) + 12 L-Arginyl-tRNA(Arg) + 8 L-Asparaginyl-tRNA(Asn) + L-Cysteinyl-tRNA(Cys) + 4 L-Glutaminyl-tRNA(Gln) + 13 Glycyl-tRNA(Gly) + 9 L-Histidyl-tRNA(His) + 10 L-Isoleucyl-tRNA(Ile) + 8 L-Leucyl-tRNA(Leu) + 19 L-Lysine-tRNA (Lys) + 4 L-Methionyl-tRNA (Met) + 11 L-Phenylalanyl-tRNA(Phe) + 11 L-Prolyl-tRNA(Pro) + 14 L-Seryl-tRNA(Ser) + 9 L-Threonyl-tRNA(Thr) + 20 L-Valyl-tRNA(Val) + 6 L-Aspartyl-tRNA(Asp) + 9 L-Glutamyl-tRNA(Glu) => 746 H+ + 746 Phosphate + 373 ADP + 373 GDP + 8 tRNA(Tyr) + 10 tRNA(Ala) + 12 tRNA(Arg) + 8 tRNA(Asn) + tRNA(Cys) + 4 tRNA(Gln) + 13 tRNA(Gly) + 9 tRNA(His) + 10 tRNA(Ile) + 8 tRNA(Leu) + 19 tRNA(Lys) + 4 tRNA(Met) + 11 tRNA(Phe) + 11 tRNA(Pro) + 14 tRNA(Ser) + 9 tRNA(Thr) + 20 tRNA(Val) + 6 tRNA(Asp) + 9 tRNA (Glu) + PAS_chr1-4_0680_peptide  (cytoplasm)

17920. r_PAS_chr2-1_0022_peptide_translation
   982 H2O + 491 ATP + 491 GTP + 14 L-Tyrosyl-tRNA(Tyr) + 18 L-Alanyl-tRNA(Ala) + 16 L-Arginyl-tRNA(Arg) + 14 L-Asparaginyl-tRNA(Asn) + 2 L-Cysteinyl-tRNA(Cys) + 8 L-Glutaminyl-tRNA(Gln) + 16 Glycyl-tRNA(Gly) + 4 L-Histidyl-tRNA(His) + 19 L-Isoleucyl-tRNA(Ile) + 26 L-Leucyl-tRNA(Leu) + 21 L-Lysine-tRNA (Lys) + 4 L-Methionyl-tRNA (Met) + 10 L-Phenylalanyl-tRNA(Phe) + 11 L-Prolyl-tRNA(Pro) + 10 L-Seryl-tRNA(Ser) + 9 L-Threonyl-tRNA(Thr) + L-Tryptophanyl-tRNA(Trp) + 17 L-Valyl-tRNA(Val) + 6 L-Aspartyl-tRNA(Asp) + 19 L-Glutamyl-tRNA(Glu) => 982 H+ + 982 Phosphate + 491 ADP + 491 GDP + 14 tRNA(Tyr) + 18 tRNA(Ala) + 16 tRNA(Arg) + 14 tRNA(Asn) + 2 tRNA(Cys) + 8 tRNA(Gln) + 16 tRNA(Gly) + 4 tRNA(His) + 19 tRNA(Ile) + 26 tRNA(Leu) + 21 tRNA(Lys) + 4 tRNA(Met) + 10 tRNA(Phe) + 11 tRNA(Pro) + 10 tRNA(Ser) + 9 tRNA(Thr) + tRNA(Trp) + 17 tRNA(Val) + 6 tRNA(Asp) + 19 tRNA (Glu) + PAS_chr2-1_0022_peptide  (cytoplasm)

17921. r_PAS_chr2-1_0030_peptide_translation
   1998 H2O + 999 ATP + 999 GTP + 12 L-Tyrosyl-tRNA(Tyr) + 29 L-Alanyl-tRNA(Ala) + 18 L-Arginyl-tRNA(Arg) + 20 L-Asparaginyl-tRNA(Asn) + 5 L-Cysteinyl-tRNA(Cys) + 23 L-Glutaminyl-tRNA(Gln) + 30 Glycyl-tRNA(Gly) + 12 L-Histidyl-tRNA(His) + 31 L-Isoleucyl-tRNA(Ile) + 45 L-Leucyl-tRNA(Leu) + 70 L-Lysine-tRNA (Lys) + 9 L-Methionyl-tRNA (Met) + 15 L-Phenylalanyl-tRNA(Phe) + 16 L-Prolyl-tRNA(Pro) + 27 L-Seryl-tRNA(Ser) + 29 L-Threonyl-tRNA(Thr) + 2 L-Tryptophanyl-tRNA(Trp) + 34 L-Valyl-tRNA(Val) + 32 L-Aspartyl-tRNA(Asp) + 40 L-Glutamyl-tRNA(Glu) => 1998 H+ + 1998 Phosphate + 999 ADP + 999 GDP + 12 tRNA(Tyr) + 29 tRNA(Ala) + 18 tRNA(Arg) + 20 tRNA(Asn) + 5 tRNA(Cys) + 23 tRNA(Gln) + 30 tRNA(Gly) + 12 tRNA(His) + 31 tRNA(Ile) + 45 tRNA(Leu) + 70 tRNA(Lys) + 9 tRNA(Met) + 15 tRNA(Phe) + 16 tRNA(Pro) + 27 tRNA(Ser) + 29 tRNA(Thr) + 2 tRNA(Trp) + 34 tRNA(Val) + 32 tRNA(Asp) + 40 tRNA (Glu) + PAS_chr2-1_0030_peptide  (cytoplasm)

17922. r_PAS_chr2-1_0086_peptide_translation
   638 H2O + 319 ATP + 319 GTP + L-Tyrosyl-tRNA(Tyr) + 19 L-Alanyl-tRNA(Ala) + 15 L-Arginyl-tRNA(Arg) + 3 L-Asparaginyl-tRNA(Asn) + 8 L-Glutaminyl-tRNA(Gln) + 9 Glycyl-tRNA(Gly) + 4 L-Histidyl-tRNA(His) + 12 L-Isoleucyl-tRNA(Ile) + 6 L-Leucyl-tRNA(Leu) + 28 L-Lysine-tRNA (Lys) + 2 L-Methionyl-tRNA (Met) + 8 L-Phenylalanyl-tRNA(Phe) + 3 L-Prolyl-tRNA(Pro) + 14 L-Seryl-tRNA(Ser) + 7 L-Threonyl-tRNA(Thr) + L-Tryptophanyl-tRNA(Trp) + 5 L-Valyl-tRNA(Val) + 3 L-Aspartyl-tRNA(Asp) + 11 L-Glutamyl-tRNA(Glu) => 638 H+ + 638 Phosphate + 319 ADP + 319 GDP + tRNA(Tyr) + 19 tRNA(Ala) + 15 tRNA(Arg) + 3 tRNA(Asn) + 8 tRNA(Gln) + 9 tRNA(Gly) + 4 tRNA(His) + 12 tRNA(Ile) + 6 tRNA(Leu) + 28 tRNA(Lys) + 2 tRNA(Met) + 8 tRNA(Phe) + 3 tRNA(Pro) + 14 tRNA(Ser) + 7 tRNA(Thr) + tRNA(Trp) + 5 tRNA(Val) + 3 tRNA(Asp) + 11 tRNA (Glu) + PAS_chr2-1_0086_peptide  (cytoplasm)

17923. r_PAS_chr2-1_0087_peptide_translation
   434 H2O + 217 ATP + 217 GTP + 5 L-Tyrosyl-tRNA(Tyr) + 8 L-Alanyl-tRNA(Ala) + 3 L-Arginyl-tRNA(Arg) + 7 L-Asparaginyl-tRNA(Asn) + L-Cysteinyl-tRNA(Cys) + 3 L-Glutaminyl-tRNA(Gln) + 10 Glycyl-tRNA(Gly) + 8 L-Isoleucyl-tRNA(Ile) + 13 L-Leucyl-tRNA(Leu) + 12 L-Lysine-tRNA (Lys) + 3 L-Methionyl-tRNA (Met) + 3 L-Phenylalanyl-tRNA(Phe) + 2 L-Prolyl-tRNA(Pro) + 9 L-Seryl-tRNA(Ser) + 8 L-Threonyl-tRNA(Thr) + 6 L-Valyl-tRNA(Val) + 4 L-Aspartyl-tRNA(Asp) + 3 L-Glutamyl-tRNA(Glu) => 434 H+ + 434 Phosphate + 217 ADP + 217 GDP + 5 tRNA(Tyr) + 8 tRNA(Ala) + 3 tRNA(Arg) + 7 tRNA(Asn) + tRNA(Cys) + 3 tRNA(Gln) + 10 tRNA(Gly) + 8 tRNA(Ile) + 13 tRNA(Leu) + 12 tRNA(Lys) + 3 tRNA(Met) + 3 tRNA(Phe) + 2 tRNA(Pro) + 9 tRNA(Ser) + 8 tRNA(Thr) + 6 tRNA(Val) + 4 tRNA(Asp) + 3 tRNA (Glu) + PAS_chr2-1_0087_peptide  (cytoplasm)

17924. r_PAS_chr2-1_0105_peptide_translation
   2186 H2O + 1093 ATP + 1093 GTP + 17 L-Tyrosyl-tRNA(Tyr) + 37 L-Alanyl-tRNA(Ala) + 23 L-Arginyl-tRNA(Arg) + 25 L-Asparaginyl-tRNA(Asn) + 9 L-Cysteinyl-tRNA(Cys) + 19 L-Glutaminyl-tRNA(Gln) + 34 Glycyl-tRNA(Gly) + 8 L-Histidyl-tRNA(His) + 41 L-Isoleucyl-tRNA(Ile) + 60 L-Leucyl-tRNA(Leu) + 33 L-Lysine-tRNA (Lys) + 6 L-Methionyl-tRNA (Met) + 12 L-Phenylalanyl-tRNA(Phe) + 32 L-Prolyl-tRNA(Pro) + 45 L-Seryl-tRNA(Ser) + 42 L-Threonyl-tRNA(Thr) + L-Tryptophanyl-tRNA(Trp) + 43 L-Valyl-tRNA(Val) + 24 L-Aspartyl-tRNA(Asp) + 35 L-Glutamyl-tRNA(Glu) => 2186 H+ + 2186 Phosphate + 1093 ADP + 1093 GDP + 17 tRNA(Tyr) + 37 tRNA(Ala) + 23 tRNA(Arg) + 25 tRNA(Asn) + 9 tRNA(Cys) + 19 tRNA(Gln) + 34 tRNA(Gly) + 8 tRNA(His) + 41 tRNA(Ile) + 60 tRNA(Leu) + 33 tRNA(Lys) + 6 tRNA(Met) + 12 tRNA(Phe) + 32 tRNA(Pro) + 45 tRNA(Ser) + 42 tRNA(Thr) + tRNA(Trp) + 43 tRNA(Val) + 24 tRNA(Asp) + 35 tRNA (Glu) + PAS_chr2-1_0105_peptide  (cytoplasm)

17925. r_PAS_chr2-1_0122_peptide_translation
   1066 H2O + 533 ATP + 533 GTP + 7 L-Tyrosyl-tRNA(Tyr) + 27 L-Alanyl-tRNA(Ala) + 8 L-Arginyl-tRNA(Arg) + 10 L-Asparaginyl-tRNA(Asn) + 4 L-Cysteinyl-tRNA(Cys) + 7 L-Glutaminyl-tRNA(Gln) + 26 Glycyl-tRNA(Gly) + 8 L-Histidyl-tRNA(His) + 13 L-Isoleucyl-tRNA(Ile) + 23 L-Leucyl-tRNA(Leu) + 17 L-Lysine-tRNA (Lys) + 9 L-Methionyl-tRNA (Met) + 8 L-Phenylalanyl-tRNA(Phe) + 7 L-Prolyl-tRNA(Pro) + 18 L-Seryl-tRNA(Ser) + 21 L-Threonyl-tRNA(Thr) + 3 L-Tryptophanyl-tRNA(Trp) + 21 L-Valyl-tRNA(Val) + 11 L-Aspartyl-tRNA(Asp) + 18 L-Glutamyl-tRNA(Glu) => 1066 H+ + 1066 Phosphate + 533 ADP + 533 GDP + 7 tRNA(Tyr) + 27 tRNA(Ala) + 8 tRNA(Arg) + 10 tRNA(Asn) + 4 tRNA(Cys) + 7 tRNA(Gln) + 26 tRNA(Gly) + 8 tRNA(His) + 13 tRNA(Ile) + 23 tRNA(Leu) + 17 tRNA(Lys) + 9 tRNA(Met) + 8 tRNA(Phe) + 7 tRNA(Pro) + 18 tRNA(Ser) + 21 tRNA(Thr) + 3 tRNA(Trp) + 21 tRNA(Val) + 11 tRNA(Asp) + 18 tRNA (Glu) + PAS_chr2-1_0122_peptide  (cytoplasm)

17926. r_PAS_chr2-1_0164_peptide_translation
   3962 H2O + 1981 ATP + 1981 GTP + 35 L-Tyrosyl-tRNA(Tyr) + 33 L-Alanyl-tRNA(Ala) + 52 L-Arginyl-tRNA(Arg) + 59 L-Asparaginyl-tRNA(Asn) + 8 L-Cysteinyl-tRNA(Cys) + 41 L-Glutaminyl-tRNA(Gln) + 44 Glycyl-tRNA(Gly) + 16 L-Histidyl-tRNA(His) + 57 L-Isoleucyl-tRNA(Ile) + 149 L-Leucyl-tRNA(Leu) + 59 L-Lysine-tRNA (Lys) + 19 L-Methionyl-tRNA (Met) + 67 L-Phenylalanyl-tRNA(Phe) + 33 L-Prolyl-tRNA(Pro) + 86 L-Seryl-tRNA(Ser) + 48 L-Threonyl-tRNA(Thr) + 10 L-Tryptophanyl-tRNA(Trp) + 54 L-Valyl-tRNA(Val) + 58 L-Aspartyl-tRNA(Asp) + 62 L-Glutamyl-tRNA(Glu) => 3962 H+ + 3962 Phosphate + 1981 ADP + 1981 GDP + 35 tRNA(Tyr) + 33 tRNA(Ala) + 52 tRNA(Arg) + 59 tRNA(Asn) + 8 tRNA(Cys) + 41 tRNA(Gln) + 44 tRNA(Gly) + 16 tRNA(His) + 57 tRNA(Ile) + 149 tRNA(Leu) + 59 tRNA(Lys) + 19 tRNA(Met) + 67 tRNA(Phe) + 33 tRNA(Pro) + 86 tRNA(Ser) + 48 tRNA(Thr) + 10 tRNA(Trp) + 54 tRNA(Val) + 58 tRNA(Asp) + 62 tRNA (Glu) + PAS_chr2-1_0164_peptide  (cytoplasm)

17927. r_PAS_chr2-1_0188_peptide_translation
   1006 H2O + 503 ATP + 503 GTP + 9 L-Tyrosyl-tRNA(Tyr) + 19 L-Alanyl-tRNA(Ala) + 10 L-Arginyl-tRNA(Arg) + 15 L-Asparaginyl-tRNA(Asn) + 9 L-Glutaminyl-tRNA(Gln) + 22 Glycyl-tRNA(Gly) + 4 L-Histidyl-tRNA(His) + 14 L-Isoleucyl-tRNA(Ile) + 25 L-Leucyl-tRNA(Leu) + 16 L-Lysine-tRNA (Lys) + 6 L-Methionyl-tRNA (Met) + 8 L-Phenylalanyl-tRNA(Phe) + 10 L-Prolyl-tRNA(Pro) + 21 L-Seryl-tRNA(Ser) + 15 L-Threonyl-tRNA(Thr) + 2 L-Tryptophanyl-tRNA(Trp) + 16 L-Valyl-tRNA(Val) + 12 L-Aspartyl-tRNA(Asp) + 18 L-Glutamyl-tRNA(Glu) => 1006 H+ + 1006 Phosphate + 503 ADP + 503 GDP + 9 tRNA(Tyr) + 19 tRNA(Ala) + 10 tRNA(Arg) + 15 tRNA(Asn) + 9 tRNA(Gln) + 22 tRNA(Gly) + 4 tRNA(His) + 14 tRNA(Ile) + 25 tRNA(Leu) + 16 tRNA(Lys) + 6 tRNA(Met) + 8 tRNA(Phe) + 10 tRNA(Pro) + 21 tRNA(Ser) + 15 tRNA(Thr) + 2 tRNA(Trp) + 16 tRNA(Val) + 12 tRNA(Asp) + 18 tRNA (Glu) + PAS_chr2-1_0188_peptide  (cytoplasm)

17928. r_PAS_chr2-1_0222_peptide_translation
   3058 H2O + 1529 ATP + 1529 GTP + 18 L-Tyrosyl-tRNA(Tyr) + 35 L-Alanyl-tRNA(Ala) + 30 L-Arginyl-tRNA(Arg) + 42 L-Asparaginyl-tRNA(Asn) + 2 L-Cysteinyl-tRNA(Cys) + 23 L-Glutaminyl-tRNA(Gln) + 41 Glycyl-tRNA(Gly) + 17 L-Histidyl-tRNA(His) + 43 L-Isoleucyl-tRNA(Ile) + 80 L-Leucyl-tRNA(Leu) + 52 L-Lysine-tRNA (Lys) + 16 L-Methionyl-tRNA (Met) + 37 L-Phenylalanyl-tRNA(Phe) + 24 L-Prolyl-tRNA(Pro) + 73 L-Seryl-tRNA(Ser) + 49 L-Threonyl-tRNA(Thr) + 12 L-Tryptophanyl-tRNA(Trp) + 80 L-Valyl-tRNA(Val) + 52 L-Aspartyl-tRNA(Asp) + 38 L-Glutamyl-tRNA(Glu) => 3058 H+ + 3058 Phosphate + 1529 ADP + 1529 GDP + 18 tRNA(Tyr) + 35 tRNA(Ala) + 30 tRNA(Arg) + 42 tRNA(Asn) + 2 tRNA(Cys) + 23 tRNA(Gln) + 41 tRNA(Gly) + 17 tRNA(His) + 43 tRNA(Ile) + 80 tRNA(Leu) + 52 tRNA(Lys) + 16 tRNA(Met) + 37 tRNA(Phe) + 24 tRNA(Pro) + 73 tRNA(Ser) + 49 tRNA(Thr) + 12 tRNA(Trp) + 80 tRNA(Val) + 52 tRNA(Asp) + 38 tRNA (Glu) + PAS_chr2-1_0222_peptide  (cytoplasm)